One subsystem of KBase model GCF_000154785.2, a genome-scale metabolic model of Roseobacter litoralis Och 149: 28 reactions and 21 genes.
The model file names no subsystems; reactions are grouped by the subsystem or pathway that their identifiers have in BiGG, VMH, KEGG or MetaCyc, so a group may be only a fragment of its pathway.

- ATP + H2CO3 + Holo-[carboxylase] <=> ADP + Phosphate + H+ + Carboxybiotin-carboxyl-carrier protein in the cytosol. biotin-carboxyl-carrier-protein:carbon-dioxide ligase (ADP-forming) (EC 6.3.4.14), encoded by RLO149_RS07705 and RLO149_RS07710. KEGG R04385.
- NADH + 2 H+ + (2E)-Dodecenoyl-[acp] => NAD + Dodecanoyl-ACP in the cytosol. Dodecanoyl-[acyl-carrier protein]:malonyl-CoA C-acyltransferase(decarboxylating, oxoacyl- and enoyl-reducing) (EC 1.3.1.9, 2.3.1.86), encoded by RLO149_RS02500 and RLO149_RS11745. KEGG R04724.
- Dodecanoyl-ACP + Malonyl-acyl-carrierprotein- => CO2 + 3-oxotetradecanoyl-acp + ACP in the cytosol. dodecanoyl-[acyl-carrier-protein]:malonyl-[acyl-carrier-protein] C-acyltransferase (decarboxylating) (EC 2.3.1.179, 2.3.1.180, 2.3.1.41), encoded by (RLO149_RS13095 and RLO149_RS11565 and RLO149_RS06755) or RLO149_RS02505. KEGG R04726.
- NADP + HMA <=> NADPH + 3-oxotetradecanoyl-acp in the cytosol. (3R)-3-Hydroxytetradecanoyl-[acyl-carrier-protein]:NADP+ oxidoreductase (EC 1.1.1.100, 2.3.1.85, 2.3.1.86), encoded by RLO149_RS12300 and RLO149_RS04200 and RLO149_RS19890 and RLO149_RS06740. KEGG R04566.
- CoA + H+ + hexadecanoyl-acp <=> Palmitoyl-CoA + ACP in the cytosol. [Acyl-carrier-protein] acetyltransferase, encoded by RLO149_RS06735.
- H+ + Malonyl-CoA + ACP <=> CoA + Malonyl-acyl-carrierprotein- in the cytosol. Malonyl-CoA:[acyl-carrier-protein] S-malonyltransferase (EC 2.3.1.39, 2.3.1.85, 2.3.1.86), encoded by RLO149_RS06735. KEGG R01626.
- Butyryl-ACP + Malonyl-acyl-carrierprotein- => CO2 + 3-Oxohexanoyl-[acp] + ACP in the cytosol. butyryl-[acyl-carrier protein]:malonyl-[acyl-carrier-protein] C-acyltransferase (decarboxylating) (EC 2.3.1.179, 2.3.1.180, 2.3.1.41), encoded by (RLO149_RS11565 and RLO149_RS06755 and RLO149_RS13095) or RLO149_RS02505. KEGG R04952.
- NADP + D-3-Hydroxyhexanoyl-[acp] <=> NADPH + 3-Oxohexanoyl-[acp] in the cytosol. (3R)-3-Hydroxyhexanoyl-[acyl-carrier-protein]:NADP+ oxidoreductase (EC 1.1.1.100, 2.3.1.85, 2.3.1.86), encoded by RLO149_RS06740 and RLO149_RS12300 and RLO149_RS19890 and RLO149_RS04200. KEGG R04953.
- Acetyl-CoA + ACP <=> CoA + Acetyl-ACP in the cytosol. acetyl-CoA:[acyl-carrier-protein] S-acetyltransferase (EC 2.3.1.179, 2.3.1.180, 2.3.1.38), encoded by RLO149_RS11565 and RLO149_RS06755 and RLO149_RS13095. KEGG R01624.
- Malonyl-acyl-carrierprotein- + Acetyl-ACP => CO2 + Acetoacetyl-ACP + ACP in the cytosol. Acyl-[acyl-carrier-protein]:malonyl-[acyl-carrier-protein] C-acyltransferase (decarboxylating) (EC 2.3.1.179, 2.3.1.180, 2.3.1.41), encoded by (RLO149_RS11565 and RLO149_RS06755 and RLO149_RS13095) or RLO149_RS02505. KEGG R04355.
- NADP + (R)-3-Hydroxybutanoyl-[acyl-carrier protein] <=> NADPH + Acetoacetyl-ACP in the cytosol. (3R)-3-Hydroxybutanoyl-[acyl-carrier protein]:NADP+ oxidoreductase (EC 1.1.1.100, 2.3.1.85, 2.3.1.86), encoded by RLO149_RS06740 and RLO149_RS12300 and RLO149_RS19890 and RLO149_RS04200. KEGG R04533.
- H+ + Hexanoyl-ACP + Malonyl-acyl-carrierprotein- => CO2 + 3-oxooctanoyl-acp + ACP in the cytosol. hexanoyl-[acyl-carrier protein]:malonyl-[acyl-carrier-protein] C-acyltransferase (decarboxylating) (EC 2.3.1.179, 2.3.1.180, 2.3.1.41), encoded by (RLO149_RS13095 and RLO149_RS11565 and RLO149_RS06755) or RLO149_RS02505. KEGG R04957.
- NADP + (R)-3-Hydroxyoctanoyl-[acyl-carrier protein] <=> NADPH + H+ + 3-oxooctanoyl-acp in the cytosol. (3R)-3-Hydroxyoctanoyl-[acyl-carrier-protein]:NADP+ oxidoreductase (EC 1.1.1.100, 2.3.1.85, 2.3.1.86), encoded by RLO149_RS12300 and RLO149_RS04200 and RLO149_RS19890 and RLO149_RS06740. KEGG R04536.
- Decanoyl-ACP + Malonyl-acyl-carrierprotein- => CO2 + 3-oxododecanoyl-acp + ACP in the cytosol. Decanoyl-[acyl-carrier protein]:malonyl-[acyl-carrier-protein] C-acyltransferase (decarboxylating) (EC 2.3.1.179, 2.3.1.180, 2.3.1.41), encoded by (RLO149_RS11565 and RLO149_RS06755 and RLO149_RS13095) or RLO149_RS02505. KEGG R04963.
- NADP + D-3-Hydroxydodecanoyl-[acp] <=> NADPH + 3-oxododecanoyl-acp in the cytosol. (3R)-3-Hydroxydodecanoyl-[acyl-carrier-protein]:NADP+ oxidoreductase (EC 1.1.1.100, 2.3.1.85, 2.3.1.86), encoded by RLO149_RS06740 and RLO149_RS12300 and RLO149_RS19890 and RLO149_RS04200. KEGG R04964.
- Myristoyl-ACP + Malonyl-acyl-carrierprotein- => CO2 + 3-oxohexadecanoyl-acp + ACP in the cytosol. Tetradecanoyl-[acyl-carrier protein]:malonyl-[acyl-carrier-protein] C-acyltransferase (decarboxylating) (EC 2.3.1.179, 2.3.1.180, 2.3.1.41), encoded by (RLO149_RS11565 and RLO149_RS06755 and RLO149_RS13095) or RLO149_RS02505. KEGG R04968.
- NADP + R-3-hydroxypalmitoyl-acyl-carrierprotein- <=> NADPH + 3-oxohexadecanoyl-acp in the cytosol. (3R)-3-Hydroxypalmitoyl-[acyl-carrier-protein]:NADP+ oxidoreductase (EC 1.1.1.100, 2.3.1.85, 2.3.1.86), encoded by RLO149_RS12300 and RLO149_RS04200 and RLO149_RS19890 and RLO149_RS06740. KEGG R04543.
- Octanoyl-ACP + Malonyl-acyl-carrierprotein- => CO2 + 3-oxodecanoyl-acp + ACP in the cytosol. Octanoyl-[acyl-carrier protein]:malonyl-[acyl-carrier-protein] C-acyltransferase (decarboxylating) (EC 2.3.1.179, 2.3.1.180, 2.3.1.41), encoded by (RLO149_RS13095 and RLO149_RS11565 and RLO149_RS06755) or RLO149_RS02505. KEGG R04960.
- NADP + (R)-3-Hydroxydecanoyl-[acyl-carrier protein] <=> NADPH + H+ + 3-oxodecanoyl-acp in the cytosol. (3R)-3-Hydroxydecanoyl-[acyl-carrier-protein]:NADP+ oxidoreductase (EC 1.1.1.100, 2.3.1.85, 2.3.1.86), encoded by RLO149_RS12300 and RLO149_RS04200 and RLO149_RS19890 and RLO149_RS06740. KEGG R04534.
- NADH + 2 H+ + (2E)-Decenoyl-[acp] => NAD + Decanoyl-ACP in the cytosol. Decanoyl-[acyl-carrier protein]:malonyl-CoA C-acyltransferase(decarboxylating, oxoacyl- and enoyl-reducing) (EC 1.3.1.9, 2.3.1.86), encoded by RLO149_RS02500 and RLO149_RS11745. KEGG R04961.
- NADH + 2 H+ + But-2-enoyl-[acyl-carrier protein] => NAD + Butyryl-ACP in the cytosol. Butyryl-[acyl-carrier protein]:malonyl-CoA C-acyltransferase(decarboxylating, oxoacyl- and enoyl-reducing) (EC 1.3.1.9, 2.3.1.86), encoded by RLO149_RS02500 and RLO149_RS11745. KEGG R04429.
- NADH + H+ + (2E)-Octadecenoyl-[acp] <=> NAD + Stearoyl-[acyl-carrier protein] in the cytosol. rxn07579 (EC 1.3.1.-, 1.3.1.9), encoded by RLO149_RS02500 and RLO149_RS11745. KEGG R07765.
- ATP + CoA + hexadecenoate => PPi + AMP + Hexadecenoyl-CoA in the cytosol. fatty-acid--CoA ligase (hexadecenoate), peroxisomal, encoded by RLO149_RS07715 and RLO149_RS01485 and RLO149_RS06440 and RLO149_RS19690 and RLO149_RS05380 and RLO149_RS18625 and RLO149_RS03585 and RLO149_RS08415.
- NADH + H+ + (2E)-Octenoyl-[acp] => NAD + Octanoyl-ACP in the cytosol. Octanoyl-[acyl-carrier protein]:malonyl-CoA C-acyltransferase(decarboxylating, oxoacyl- and enoyl-reducing) (EC 1.3.1.9, 2.3.1.86), encoded by RLO149_RS02500 and RLO149_RS11745. KEGG R04958.
- ATP + CoA + Palmitate => PPi + AMP + H+ + Palmitoyl-CoA in the cytosol. Palmitate:CoA ligase (AMP-forming) (EC 6.2.1.3), encoded by RLO149_RS07715 and RLO149_RS01485 and RLO149_RS06440 and RLO149_RS19690 and RLO149_RS05380 and RLO149_RS18625 and RLO149_RS03585 and RLO149_RS08415. KEGG R01280.
- NADH + H+ + (2E)-Hexadecenoyl-[acp] => NAD + hexadecanoyl-acp in the cytosol. Hexadecanoyl-[acyl-carrier protein]:malonyl-CoA C-acyltransferase(decarboxylating, oxoacyl- and enoyl-reducing) (EC 1.3.1.9, 2.3.1.86), encoded by RLO149_RS02500 and RLO149_RS11745. KEGG R04969.
- NADH + 2 H+ + (2E)-Tetradecenoyl-[acp] => NAD + Myristoyl-ACP in the cytosol. Tetradecanoyl-[acyl-carrier protein]:malonyl-CoA C-acyltransferase(decarboxylating, oxoacyl- and enoyl-reducing) (EC 1.3.1.9, 2.3.1.86), encoded by RLO149_RS02500 and RLO149_RS11745. KEGG R04966.
- NADH + H+ + (2E)-Hexenoyl-[acp] => NAD + Hexanoyl-ACP in the cytosol. Hexanoyl-[acyl-carrier protein]:malonyl-CoA C-acyltransferase(decarboxylating, oxoacyl- and enoyl-reducing) (EC 1.3.1.9, 2.3.1.86), encoded by RLO149_RS02500 and RLO149_RS11745. KEGG R04955.

Subsystem: Fatty acid biosynthesis